360115.5 (emmamglass/PATHGENN): Glycerophospholipid metabolism
Organism: Coxiella burnetii RSA 331
21 reactions and 15 genes.
The model file names no subsystems; reactions are grouped by the subsystem or pathway that their identifiers have in BiGG, VMH, KEGG or MetaCyc, so a group may be only a fragment of its pathway.
Gene identifiers with a prefix, such as xph:XppCFBP6546_13635, appear to be sequence matches in KEGG and can belong to other species.

reaction | equation | compartment | EC | gene rule | PMID
cardiolipin synthase | 2 Phosphatidylglycerol ⇌ Glycerol + Cardiolipin | cytosol | 2.7.8.- | xph:XppCFBP6546_13635 or cbu:CBU_0096 | -
Phosphatidylcholine 2-acylhydrolase | Lecithin + H2O ⇌ H+ + 2-Lysolecithin + Fatty acid | cytosol | 3.1.1.4 | cbu:CBU_0489 | -
2-Lysophosphatidylcholine Acylhydrolase | 2-Lysolecithin + H2O ⇌ Carboxylic acid + H+ + Glycerophosphocholine | cytosol | 3.1.1.5 | magq:MGMAQ_0930 or dal:Dalk_2094 | -
L-2-Lysophosphatidylethanolamine aldehydohydrolase | L-1-Lysophosphatidylethanolamine + H2O ⇌ Carboxylic acid + Glycerophosphoethanolamine + H+ | cytosol | 3.1.1.5 | magq:MGMAQ_0930 or dal:Dalk_2094 | -
1-Acyl-sn-glycero-3-phosphoethanolamine aldehydohydrolase | L-2-Lysophosphatidylethanolamine + H2O ⇌ Carboxylic acid + H+ + Glycerophosphoethanolamine | cytosol | 3.1.1.5 | magq:MGMAQ_0930 or dal:Dalk_2094 | -
Phosphatidylserine 1-acylhydrolase | ps_BS + H2O ⇌ 2-Acyl-sn-glycero-3-phosphoserine + Carboxylic acid + H+ | cytosol | 3.1.1.32 | cbu:CBU_0489 | -
Phosphatidylethanolamine 2-acylhydrolase | Phosphatidylethanolamine + H2O ⇌ L-2-Lysophosphatidylethanolamine + Carboxylic acid + H+ | cytosol | 3.1.1.4 | cbu:CBU_0489 | -
Phosphatidylethanolamine 1-acylhydrolase | H2O + Phosphatidylethanolamine ⇌ Carboxylic acid + H+ + L-1-Lysophosphatidylethanolamine | cytosol | 3.1.1.32 | cbu:CBU_0489 | -
Glycerophosphodiester phosphodiesterase (Glycerophosphoethanolamine) | H2O + Glycerophosphoethanolamine → H+ + Glycerol-3-phosphate + Aminoethanol | cytosol | 3.1.4.2, 3.1.4.46 | cbu:CBU_0642 | -
1.1.1.8-RXN | Glycerol-3-phosphate + NAD ⇌ Glycerone-phosphate + NADH + H+ | cytosol | 1.1.1.8, 1.1.1.94 | cbs:COXBURSA331_A1701 | -
Glycerol-3-Phosphate Dehydrogenase (Nad(P)+)-(Nadp) | NADP + Glycerol-3-phosphate ⇌ NADPH + H+ + Glycerone-phosphate | cytosol | 1.1.1.94 | cbs:COXBURSA331_A1701 | -
RXN-6841 | FAD + Glycerol-3-phosphate ⇌ Glycerone-phosphate + FADH2 | cytosol | 1.1.5.3, 1.1.99.5 | ncv:NCAV_0985 or cbs:COXBURSA331_A1013 | -
CDPdiacylglycerol:sn-glycerol-3-phosphate 3-phosphatidyltransferase | Glycerol-3-phosphate + CDP-diacylglycerol ⇌ Phosphatidylglycerophosphate + CMP + H+ | cytosol | 2.7.8.5 | cbs:COXBURSA331_A0908 | -
Phosphatidylethanolamine phosphatidohydrolase | H2O + Phosphatidylethanolamine ⇌ H+ + Aminoethanol + 1,2-diacyl-sn-glycerol 3-phosphate | cytosol | 3.1.4.4 | dex:HWD60_04795 or cbu:CBU_0968 | -
Ethanolamine Ammonia-Lyase (Acetaldehyde-Forming) | Aminoethanol → NH3 + Acetaldehyde | cytosol | 4.3.1.7 | fpla:A4U99_13320 | -
CTP:phosphatidate cytidyltransferase | 1,2-diacyl-sn-glycerol 3-phosphate + CTP ⇌ CDP-diacylglycerol + PPi | cytosol | 2.7.7.41 | cbs:COXBURSA331_A1540 | -
Phosphatidylcholine phosphatidohydrolase | H2O + Lecithin ⇌ Choline + H+ + 1,2-diacyl-sn-glycerol 3-phosphate | cytosol | 3.1.4.4 | dex:HWD60_04795 or cbu:CBU_0968 | -
2-Acyl-sn-glycero-3-phosphocholine acylhydrolase | 3-Lysolecithin + H2O ⇌ Glycerophosphocholine + Fatty acid + H+ | cytosol | 3.1.1.5 | magq:MGMAQ_0930 or dal:Dalk_2094 | -
Sn-Glycero-3-Phosphocholine Glycerophosphohydrolase | H2O + Glycerophosphocholine → H+ + Glycerol-3-phosphate + Choline | cytosol | 3.1.4.2, 3.1.4.46 | cbu:CBU_0642 | -
Phosphatidylcholine 1-acylhydrolase | H2O + Lecithin ⇌ H+ + 3-Lysolecithin + Fatty acid | cytosol | 3.1.1.32 | cbu:CBU_0489 | -
Phsophatidyl-L-serine carboxy-lyase | H+ + ps_BS ⇌ CO2 + Phosphatidylethanolamine | cytosol | 4.1.1.65 | cbu:CBU_1826 | -